B_crossotus (behzadk/ParaGEM): Reactions with no subsystem
Organism: an organism or community that the file does not name
15 reactions and 9 genes.

- NADP+ + Butanol → Butanal + H+ + NADPH in the cytosol. Alcohol dehydrogenase (butanol) NADP depnedent (EC 1.1.1, 1.1.1.-, 1.1.1.1), encoded by EFF67629_1.
- L-Homocysteine + L-Serine → H2O + L Cystathionine in the cytosol. Cystathionine b synthase, no gene assigned.
- H2O + L Cystathionine → 2-Oxobutanoate + L-Cysteine + Ammonium in the cytosol. Cystathionine g lyase, encoded by EFF69760_1.
- 2 Reduced glutathione + S-Sulfo-L-cysteine ⇌ L-Cysteine + Oxidized glutathione + H+ + Sulfite in the cytosol. SCYSSL, no gene assigned.
- 0.00022315 10-Formyltetrahydrofolate [cytosol] + 0.514035 L-Alanine [cytosol] + 0.00022315 S-Adenosyl-L-methionine [cytosol] + 0.295991 L-Arginine [cytosol] + 0.241217 L-Asparagine [cytosol] + 0.241217 L-Aspartate [cytosol] + 54.1613 ATP [cytosol] + 0.00520851 Calcium [cytosol] + 0.00520851 Chloride [cytosol] + 0.000576388 CoA [cytosol] + 0.000100067 Co2+ [cytosol] + 0.133598 CTP [cytosol] + 0.000709478 Cu2+ [cytosol] + 0.0916417 L-Cysteine [cytosol] + 0.0261836 DATP [cytosol] + 0.0270352 DCTP [cytosol] + 0.0270352 DGTP [cytosol] + 0.0261836 DTTP [cytosol] + 0.00022315 FAD [cytosol] + 0.00671952 Fe2+ [cytosol] + 0.00781326 Fe3+ [cytosol] + 0.263337 L-Glutamine [cytosol] + 0.263337 L-Glutamate [cytosol] + 0.613051 Glycine [cytosol] + 0.215241 GTP [cytosol] + 48.6343 H2O [cytosol] + 0.0948018 L-Histidine [cytosol] + 0.290725 L-Isoleucine [cytosol] + 0.195325 Potassium [cytosol] + 0.0194691 KDO(2)-lipid IV(A) [periplasm] + 0.450835 L-Leucine [cytosol] + 0.343392 L-Lysine [cytosol] + 0.15379 L-Methionine [cytosol] + 0.00868085 Magnesium [cytosol] + 0.00022315 5,10-Methylenetetrahydrofolate [cytosol] + 0.000691466 Mn2+ [cytosol] + 0.000100067 Menaquinol 8 [cytosol] + 0.0139034 Two disacharide linked murein units, pentapeptide crosslinked tetrapeptide (A2pm->D-ala) (middle of chain) [periplasm] + 0.00183223 NAD+ [cytosol] + 0.000447301 NADP+ [cytosol] + 0.01788 Phosphatidylethanolamine (dihexadecanoyl, n-C16:0) [cytosol] + 0.045977 Phosphatidylethanolamine (dihexadecanoyl, n-C16:0) [periplasm] + 0.0541905 Phosphatidylethanolamine (dihexadec-9enoyl, n-C16:1) [cytosol] + 0.0210742 Phosphatidylethanolamine (dihexadec-9enoyl, n-C16:1) [periplasm] + 0.18539 L-Phenylalanine [cytosol] + 0.00022315 Protoheme [cytosol] + 0.221204 L-Proline [cytosol] + 0.00022315 Pyridoxal 5'-phosphate [cytosol] + 0.00022315 Riboflavin [cytosol] + 0.215937 L-Serine [cytosol] + 0.00022315 Siroheme [cytosol] + 0.00434092 Sulfate [cytosol] + 0.00022315 5,6,7,8-Tetrahydrofolate [cytosol] + 0.00022315 Thiamine diphosphate [cytosol] + 0.253858 L-Threonine [cytosol] + 0.0568813 L-Tryptophan [cytosol] + 0.137989 L-Tyrosine [cytosol] + 0.144201 UTP [cytosol] + 0.423447 L-Valine [cytosol] + 0.00034123 Zinc [cytosol] → 53.9864 ADP [cytosol] + 53.9864 H+ [cytosol] + 53.982 Phosphate [cytosol] + 0.774424 Diphosphate [cytosol]. Biomass reaction, no gene assigned.
- (S)-3-Hydroxydodecanoyl-CoA ⇌ H2O + Trans Dodec 2 enoyl CoA in the cytosol. 3 hydroxyacyl CoA dehydratase  3 hydroxydodecanoyl CoA, encoded by EFF69704_1.
- Acetoacetyl-CoA + H+ + NADH ⇌ NAD+ + S 3 Hydroxybutyryl CoA in the cytosol. 3 hydroxyacyl CoA dehydrogenase  acetoacetyl CoA, encoded by EFF69703_1.
- S 3 Hydroxybutyryl CoA ⇌ Crotonoyl-CoA + H2O in the cytosol. 3 hydroxyacyl CoA dehydratase  3 hydroxybutanoyl CoA, encoded by EFF69704_1.
- (S)-2-Acetolactate + H+ + NADPH → (R)-2,3-Dihydroxy-3-methylbutanoate + NADP+ in the cytosol. Acetohydroxy acid isomeroreductase (EC 1.1.1.86), encoded by EFF69481_1.
- CTP + 3-Deoxy-D-manno-2-octulosonate → CMP-3-deoxy-D-manno-octulosonate + Diphosphate in the cytosol. KDOCT (EC 2.7.7.38), no gene assigned.
- Nicotinate D-ribonucleotide + Diphosphate ⇌ H+ + Nicotinate + 5-Phospho-alpha-D-ribose 1-diphosphate in the cytosol. Nicotinate phosphoribosyltransferase, no gene assigned.
- 2 S-Adenosyl-L-methionine + Coproporphyrinogen III + 2 NADPH + 2 Ferredoxin (oxidized form 4:2) → 2 CO2 + 2 5'-Deoxyadenosine + 2 H+ + 2 L-Methionine + 2 NADP+ + Protoporphyrinogen IX + 2 Ferredoxin (reduced form 4:2) in the cytosol. Oxygen Independent coproporphyrinogen-III oxidase, encoded by EFF68321_1.
- H+ + NADH + 2 NADP+ + Ferredoxin (reduced form 4:2) → NAD+ + 2 NADPH + Ferredoxin (oxidized form 4:2) in the cytosol. Ferredoxin : nadp reductase, encoded by EFF68137_1.
- L-Glutamate + Mercaptopyruvate → 2-Oxoglutarate + L-Cysteine in the cytosol. Cysteine transaminase irreversible (EC 2.6.1.3), encoded by EFF68622_1.
- LL-2,6-Diaminoheptanedioate + 2-Oxoglutarate → L-Glutamate + H+ + H2O + 2,3,4,5-Tetrahydrodipicolinate in the cytosol. LL-diaminopimelate aminotransferase (EC 2.6.1.83), encoded by EFF68776_1.

Genes: EFF67629_1, EFF68321_1, EFF68622_1, EFF69760_1, EFF68776_1, EFF69704_1, EFF68137_1, EFF69703_1, EFF69481_1